Heme synthesis in Ochrobactrum intermedium LMG 3301
Subsystem of AGORA 1.03 Ochrobactrum intermedium LMG 3301, a genome-scale metabolic model of Ochrobactrum intermedium LMG 3301. It holds 9 reactions and 9 genes.

1. Ferrochelatase, Cytosol (FCLTc)
   Fe2+ + Protoporphyrin -> 2 H+ + Protoheme  (cytosol)
   Genes: g.2725.peg.3081

2. Heme O synthase (HEMEOS), EC 2.5.1.-
   Farnesyl diphosphate + H2O + Protoheme -> Heme O + Diphosphate  (cytosol)
   Genes: g.2725.peg.4437

3. glutamate-1-semialdehyde aminotransferase (G1SAT), EC 5.4.3.8
   L-Glutamate 1-semialdehyde <-> 5-Amino-4-oxopentanoate  (cytosol)
   Genes: g.2725.peg.1959 or g.2725.peg.2920

4. Porphobilinogen Synthase (PPBNGS), EC 4.2.1.24
   2 5-Amino-4-oxopentanoate -> 2 H2O + H+ + Porphobilinogen  (cytosol)
   Genes: g.2725.peg.4356

5. Hydroxymethylbilane Synthase (HMBS), EC 2.5.1.61, 4.3.1.8
   H2O + 4 Porphobilinogen -> Hydroxymethylbilane + 4 Ammonium  (cytosol)
   Genes: g.2725.peg.1585

6. Uroporphyrinogen-Iii Synthase (UPP3S), EC 4.2.1.75
   Hydroxymethylbilane -> H2O + Uroporphyrinogen III  (cytosol)
   Genes: g.2725.peg.1323

7. Uroporphyrinogen Decarboxylase (Uroporphyrinogen Iii) (UPPDC1), EC 4.1.1.37
   4 H+ + Uroporphyrinogen III -> 4 CO2 + Coproporphyrinogen III  (cytosol)
   Genes: g.2725.peg.1062

8. Coproporphyrinogen Oxidase (O2 Required) (CPPPGO), EC 1.3.3.3
   Coproporphyrinogen III + 2 H+ + O2 -> 2 CO2 + 2 H2O + Protoporphyrinogen IX  (cytosol)
   Genes: g.2725.peg.622

9. uroporphyrinogen decarboxylase (uroporphyrinogen I) (UPPDC2b)
   UroporphyrinogenI + 4 H+ -> 4 CO2 + Coproporphyrinogen I  (cytosol)
   Genes: g.2725.peg.1062